One subsystem of Escherichia_23 (cgj-tang/MAMBO_MCMC_run), a genome-scale metabolic model of Escherichia coli O26:H11 str. 11368: 18 reactions and 17 genes.
The model file names no subsystems; reactions are grouped by the subsystem or pathway that their identifiers have in BiGG, VMH, KEGG or MetaCyc, so a group may be only a fragment of its pathway.

1. phosphoenolpyruvate D arabinose 5 phosphate C 1 carboxyvinyltransferase phosphate hydrolysing 2 carboxy 2 oxoethyl forming, EC 2.5.1.55, 4.1.2.16
   H2O + Phosphoenolpyruvate + D-Arabinose5-phosphate => Phosphate + 3-Deoxy-D-manno-octulosonate8-phosphate  (cytosol_0)
   Genes: fig|573235.3.peg.1756

2. 3-Deoxy-D-manno-octulosonate-8-phosphate 8-phosphohydrolase, EC 3.1.3.45
   H2O + 3-Deoxy-D-manno-octulosonate8-phosphate => Phosphate + KDO  (cytosol_0)
   Genes: fig|573235.3.peg.4404

3. CTP:3-deoxy-D-manno-octulosonate cytidylyltransferase, EC 2.7.7.38
   CTP + KDO => PPi + H+ + CMP-KDO  (cytosol_0)
   Genes: (fig|573235.3.peg.1069) or ((fig|573235.3.peg.182) or (fig|573235.3.peg.2041))

4. CMP 3 deoxy D manno oct 2 ulosonate lipid IVA 3 deoxy D manno oct 2 ulosonate transferase, EC 2.4.99.12
   CMP-KDO + Lipid IV(A) => CMP + H+ + KDO-lipid IV(A)  (cytosol_0)
   Genes: unknown gene

5. CMP 3 deoxy D manno oct 2 ulosonate KDO lipid IVA 3 deoxy D manno oct 2 ulosonate transferase, EC 2.4.99.13
   CMP-KDO + KDO-lipid IV(A) => CMP + H+ + kdo2-lipid iva  (cytosol_0)
   Genes: unknown gene

6. Endotoxin Synthesis (lauroyl transferase), EC 2.3.1.-, 2.3.1.241
   kdo2-lipid iva + Dodecanoyl-ACP => Lauroyl-KDO2-lipid IV(A) + ACP  (cytosol_0)
   Genes: fig|573235.3.peg.1418

7. Endotoxin Synthesis (myristoyl transferase), EC 2.3.1.-
   Lauroyl-KDO2-lipid IV(A) + Myristoyl-ACP => kdo2-lipid a + ACP  (cytosol_0)
   Genes: unknown gene

8. 3 Hydroxytetradecanoly acyl carrier protein UDP N acetyl glucosamine 3 O 3 hydroxytetradecanoyltransferase, EC 2.3.1.129
   UDP-N-acetylglucosamine + H+ + HMA => UDP-3-O-(beta-hydroxymyristoyl)-N-acetylglucosamine + ACP  (cytosol_0)
   Genes: fig|573235.3.peg.188

9. UDP 3 O 3R 3 hydroxymyristoyl N acetylglucosamine amidohydrolase, EC 3.5.1.108
   H2O + UDP-3-O-(beta-hydroxymyristoyl)-N-acetylglucosamine <=> Acetate + UDP-3-O-(beta-hydroxymyristoyl)-D-glucosamine  (cytosol_0)
   Genes: fig|573235.3.peg.101

10. 3R 3 hydroxymyristoyl acyl carrier protein UDP 3 O 3R 3 hydroxymyristoyl alpha D glucosamine N acetyltransferase, EC 2.3.1.191
   UDP-3-O-(beta-hydroxymyristoyl)-D-glucosamine + HMA => UDP-2,3-bis(3-hydroxytetradecanoyl)glucosamine + ACP  (cytosol_0)
   Genes: (fig|573235.3.peg.2740) or (fig|573235.3.peg.186)

11. UDP 2 3 bis3 hydroxytetradecanoylglucosamine 2 3 bis 3 hydroxytetradecanoyl alpha D glucosaminyl 1 phosphate 2 3 bis3 hydroxytetradecanoyl glucosaminyltransferase, EC 2.4.1.182
   UDP-2,3-bis(3-hydroxytetradecanoyl)glucosamine + Lipid X <=> UDP + Lipid A disaccharide  (cytosol_0)
   Genes: fig|573235.3.peg.189

12. ATP 2 3 2 3 tetrakis3 hydroxytetradecanoyl D glucosaminyl beta D 1 6 glucosaminyl alpha phosphate 4 O phosphotransferase, EC 2.7.1.130
   ATP + Lipid A disaccharide <=> ADP + H+ + Lipid IV(A)  (cytosol_0)
   Genes: fig|573235.3.peg.1066

13. UDP 2 3 bis3R 3 hydroxymyristoyl alpha D glucosamine 2 3 bis3R 3 hydroxymyristoyl beta D glucosaminyl 1 phosphate phosphohydrolase, EC 3.6.1.54
   H2O + UDP-2,3-bis(3-hydroxytetradecanoyl)glucosamine => 2 H+ + UMP + Lipid X  (cytosol_0)
   Genes: fig|573235.3.peg.566

14. D glycero beta D manno heptose 7 phosphate aldose ketose isomerase, EC 5.3.1.28
   Sedoheptulose7-phosphate => D-Glycero-D-manno-heptose7-phosphate  (cytosol_0)
   Genes: unknown gene

15. ATP D glycero beta D manno heptose 7 phosphate 1 phosphotransferase, EC 2.7.1.167
   ATP + D-Glycero-D-manno-heptose7-phosphate => ADP + H+ + D-Glycero-D-manno-heptose1-7-bisphosphate  (cytosol_0)
   Genes: unknown gene

16. D glycero beta D manno heptose 1 7 bisphosphate 7 phosphohydrolase, EC 3.1.3.82
   H2O + D-Glycero-D-manno-heptose1-7-bisphosphate => Phosphate + D-Glycero-D-manno-heptose1-phosphate  (cytosol_0)
   Genes: fig|573235.3.peg.210

17. ATP D glycero beta D manno heptose 1 phosphate adenylyltransferase, EC 2.7.7.70
   ATP + D-Glycero-D-manno-heptose1-phosphate => PPi + ADP-D-glycero-D-manno-heptose  (cytosol_0)
   Genes: unknown gene

18. ADP-D-glycero-D-manno-heptose 6-epimerase, EC 5.1.3.20
   ADP-D-glycero-D-manno-heptose <=> ADP-L-glycero-D-manno-heptose  (cytosol_0)
   Genes: (fig|573235.3.peg.5128) or ((fig|573235.3.peg.5695) or (fig|573235.3.peg.5694))

Genes: fig|573235.3.peg.1066, fig|573235.3.peg.1756, fig|573235.3.peg.4404, fig|573235.3.peg.210, fig|573235.3.peg.189, fig|573235.3.peg.2740, fig|573235.3.peg.186, fig|573235.3.peg.101, fig|573235.3.peg.1069, fig|573235.3.peg.182, fig|573235.3.peg.2041, fig|573235.3.peg.1418, fig|573235.3.peg.188, fig|573235.3.peg.566, fig|573235.3.peg.5128, fig|573235.3.peg.5695, fig|573235.3.peg.5694

Subsystem: Lipopolysaccharide biosynthesis